Cardiolipin Biosynthesis CL(18:2(9Z,12Z)/18:1(9Z)/18:0/20:5(5Z,8Z,11Z,14Z,17Z)) (SMP0217437)

Organism: Homo sapiens
Category: Metabolite Pathway / Metabolic

Summary:
Cardiolipin (CL) is an important component of the inner mitochondrial membrane where it constitutes about 20% of the total lipid composition. It is essential for the optimal function of numerous enzymes that are involved in mitochondrial energy metabolism (Wikipedia). Cardiolipin biosynthesis occurs mainly in the mitochondria, but there also exists an alternative synthesis route for CDP-diacylglycerol that takes place in the endoplasmic reticulum. This second route may supplement this pathway. All membrane-localized enzymes are coloured dark green in the image. First, dihydroxyacetone phosphate (or glycerone phosphate) from glycolysis is used by the cytosolic enzyme glycerol-3-phosphate dehydrogenase [NAD(+)] to synthesize sn-glycerol 3-phosphate. Second, the mitochondrial outer membrane enzyme glycerol-3-phosphate acyltransferase esterifies an acyl-group to the sn-1 position of sn-glycerol 3-phosphate to form 1-acyl-sn-glycerol 3-phosphate (lysophosphatidic acid or LPA). Third, the enzyme 1-acyl-sn-glycerol-3-phosphate acyltransferase converts LPA into phosphatidic acid (PA or 1,2-diacyl-sn-glycerol 3-phosphate) by esterifying an acyl-group to the sn-2 position of the glycerol backbone. PA is then transferred to the inner mitochondrial membrane to continue cardiolipin synthesis. Fourth, magnesium-dependent phosphatidate cytidylyltransferase catalyzes the conversion of PA into CDP-diacylglycerol. Fifth, CDP-diacylglycerol--glycerol-3-phosphate 3-phosphatidyltransferase synthesizes phosphatidylglycerophosphate (PGP). Sixth, phosphatidylglycerophosphatase and protein-tyrosine phosphatase dephosphorylates PGP to form phosphatidylglycerol (PG). Last, cardiolipin synthase catalyzes the synthesis of cardiolipin by transferring a phosphatidyl group from a second CDP-diacylglycerol to PG. It requires a divalent metal cation cofactor.

References:
PMID 18238778, PMID 24549054, PMID 7772607, PMID 14702039, PMID 17974005